One subsystem of AGORA2 Escherichia coli FRIK2001, a genome-scale metabolic model of Escherichia coli FRIK2001, version 2.01: 38 reactions and 63 genes.

1. 6-phospho-beta-glucosidase, EC 3.2.1.86
   H2O + Salicin 6-phosphate → 2-(Hydroxymethyl)phenol + D-Glucose 6-phosphate  (cytosol)
   Genes: WP_000110348.1 or WP_000078748.1 or BD69_RS22190 or WP_001301828.1

2. alpha-D-Glucose 6-phosphate ketol-isomerase, EC 5.3.1.9
   D-Glucose 6-phosphate ⇌ beta-D-glucose 6-phosphate  (cytosol)
   Genes: BD69_RS28405 or WP_000789986.1

3. beta-D-Glucose 6-phosphate ketol-isomerase, EC 5.3.1.9
   beta-D-glucose 6-phosphate ⇌ D-Fructose 6-phosphate  (cytosol)
   Genes: WP_000789986.1 or BD69_RS28405

4. Phosphofructokinase, EC 2.7.1.11
   ATP + D-Fructose 6-phosphate → ADP + D-Fructose 1,6-bisphosphate + H+  (cytosol)
   Genes: 1005479.3.2836_23.peg or 1005479.3.5341_22.peg

5. Fructose-Bisphosphate Aldolase, EC 4.1.2.13
   D-Fructose 1,6-bisphosphate ⇌ Dihydroxyacetone phosphate + Glyceraldehyde 3-phosphate  (cytosol)
   Genes: 1005479.3.3325_4.peg or 1005479.3.4244_5.peg or 1005479.3.4824_5.peg

6. Triose-Phosphate Isomerase, EC 5.3.1.1
   Dihydroxyacetone phosphate ⇌ Glyceraldehyde 3-phosphate  (cytosol)
   Genes: 1005479.3.5345_45.peg

7. Glyceraldehyde-3-Phosphate Dehydrogenase, EC 1.2.1.12, 1.2.1.59
   Glyceraldehyde 3-phosphate + NAD+ + phosphate ⇌ 3-Phospho-D-glyceroyl phosphate + H+ + NADH  (cytosol)

8. Acylphosphatase, EC 3.6.1.7
   3-Phospho-D-glyceroyl phosphate + H2O → 3-Phospho-D-glycerate + H+ + phosphate  (cytosol)
   Genes: BD69_RS08335

9. Phosphoglycerate Kinase, EC 2.7.2.3
   3-Phospho-D-glycerate + ATP ⇌ 3-Phospho-D-glyceroyl phosphate + ADP  (cytosol)
   Genes: 1005479.3.4245_30.peg

10. Diphosphoglyceromutase, EC 5.4.2.4
   3-Phospho-D-glyceroyl phosphate ⇌ 2,3-bisphosphonato-D-glycerate(5-) + H+  (cytosol)
   Genes: BD69_RS17435 or BD69_RS17345

11. Phosphoglycerate Mutase, EC 5.4.2.1, 5.4.2.11, 5.4.2.12
   D-Glycerate 2-phosphate ⇌ 3-Phospho-D-glycerate  (cytosol)
   Genes: 1005479.3.1328_33.peg or 1005479.3.461_33.peg or 1005479.3.4979_34.peg

12. Fructose-Bisphosphatase, EC 3.1.3.11
   D-Fructose 1,6-bisphosphate + H2O → D-Fructose 6-phosphate + phosphate  (cytosol)
   Genes: 1005479.3.297_8.peg or 1005479.3.4254_10.peg or 1005479.3.5351_10.peg

13. Glucose-6-Phosphate Isomerase, EC 5.3.1.9
   D-Glucose 6-phosphate ⇌ D-Fructose 6-phosphate  (cytosol)
   Genes: 1005479.3.5455_27.peg

14. phosphoglucomutase, EC 5.4.2.2
   beta D-Glucose 1-phosphate ⇌ beta-D-glucose 6-phosphate  (cytosol)
   Genes: (BD69_RS12770 or WP_000775783.1) or (BD69_RS12770 or WP_000775783.1)

15. Phosphoglucomutase, EC 5.4.2.2, 5.4.2.5, 5.4.2.8
   D-Glucose 1-phosphate ⇌ D-Glucose 6-phosphate  (cytosol)
   Genes: BD69_RS06290 or (WP_000775783.1 or BD69_RS12770)

16. Salicin 6 phosphate glucohydrolase, EC 3.2.1.86
   H2O + Salicin 6-phosphate → 2-(Hydroxymethyl)phenol + beta-D-glucose 6-phosphate  (cytosol)
   Genes: BD69_RS21125 or (WP_000110348.1 or WP_001301828.1 or BD69_RS22190 or WP_000078748.1) or (WP_001301828.1 or BD69_RS22190 or WP_000078748.1 or WP_000110348.1)

17. Arbutin 6-phosphate glucohydrolase, EC 3.2.1.86
   Arbutin 6-phosphate + H2O → D-Glucose 6-phosphate + Hydroquinone  (cytosol)
   Genes: WP_000078748.1 or BD69_RS22190 or WP_001301828.1 or WP_000110348.1

18. Arbutin 6-phosphate glucohydrolase, EC 3.2.1.86
   Arbutin 6-phosphate + H2O → beta-D-glucose 6-phosphate + Hydroquinone  (cytosol)
   Genes: BD69_RS21125 or (BD69_RS22190 or WP_000078748.1 or WP_001301828.1 or WP_000110348.1) or (WP_000078748.1 or BD69_RS22190 or WP_001301828.1 or WP_000110348.1)

19. alpha-D-Hexose 1-phosphate 1,6-phosphomutase
   alpha-D-Hexose 1-phosphate ⇌ alpha-D-Hexose 6-phosphate  (cytosol)
   Genes: BD69_RS12770 or WP_000775783.1

20. alcohol dehydrogenase (ethanol), EC 1.1.1.1, 1.1.1.71
   Ethanol + NAD+ ⇌ Acetaldehyde + H+ + NADH  (cytosol)
   Genes: (BD69_RS25805 or BD69_RS04505 or BD69_RS13400 or BD69_RS11780 or BD69_RS01650) or (BD69_RS25805 or BD69_RS04505 or BD69_RS11780 or BD69_RS01650 or BD69_RS13400)

21. Aldehyde Dehydrogenase (Acetaldehyde, NAD), EC 1.2.1.3, 1.2.1.5
   Acetaldehyde + H2O + NAD+ → Acetate + 2 H+ + NADH  (cytosol)
   Genes: WP_000153502.1 or WP_000048659.1 or WP_001075665.1 or WP_000115947.1 or WP_001301920.1

22. Acetyl Coenzyme A Synthetase, EC 6.2.1.1
   Acetate + ATP + CoA → Acetyl-CoA + AMP + Diphosphate  (cytosol)
   Genes: BD69_RS00640 or WP_000078217.1

23. pyruvate dehydrogenase (dihydrolipoamide) reversible, EC 2.3.1.12
   S-Acetyldihydrolipoamide + CoA ⇌ Acetyl-CoA + dihydrolipoamide  (cytosol)
   Genes: BD69_RS02975

24. pyruvate dehydrogenase (dihydrolipoamide dehydrogenase), EC 1.8.1.4
   dihydrolipoamide + NAD+ → H+ + lipoamide + NADH  (cytosol)
   Genes: BD69_RS02980 or BD69_RS02980 or BD69_RS04335

25. aldehyde dehydrogenase D glyceraldehyde NAD
   D-Glyceraldehyde + H2O + NAD+ → D-glycerate + 2 H+ + NADH  (cytosol)
   Genes: WP_000153502.1 or WP_000048659.1 or WP_001075665.1 or WP_000115947.1 or WP_001301920.1

26. 6-phospho-beta-glucosidase, EC 3.2.1.86
   6-Phospho-beta-D-glucosyl-(1,4)-D-glucose + H2O → D-Glucose 6-phosphate + D-glucose  (cytosol)
   Genes: (WP_001301828.1 or WP_000078748.1 or BD69_RS22190 or WP_000110348.1) or (WP_000110348.1 or WP_001301828.1 or BD69_RS22190 or WP_000078748.1)

27. aldose 1-epimerase (glucose), reversible, EC 5.1.3.3
   beta D-glucose ⇌ D-glucose  (cytosol)
   Genes: (BD69_RS06690 or WP_001167549.1) or BD69_RS06705

28. Hexokinase (D-Glucose:ATP), EC 2.7.1.1, 2.7.1.2
   ATP + D-glucose → ADP + D-Glucose 6-phosphate + H+  (cytosol)
   Genes: WP_000170346.1 or BD69_RS19535

29. Enolase, EC 4.2.1.11
   D-Glycerate 2-phosphate ⇌ H2O + Phosphoenolpyruvate  (cytosol)
   Genes: 1005479.3.4067_3.peg

30. Pyruvate Kinase, EC 2.7.1.40
   ADP + H+ + Phosphoenolpyruvate → ATP + Pyruvate  (cytosol)
   Genes: 1005479.3.2787_36.peg or 1005479.3.2981_36.peg

31. L-Lactate Dehydrogenase, EC 1.1.1.27
   L-lactate + NAD+ ⇌ H+ + NADH + Pyruvate  (cytosol)
   Genes: BD69_RS25895 or BD69_RS25895

32. phosphoenolpyruvate synthase, EC 2.7.9.2
   ATP + H2O + Pyruvate → AMP + 2 H+ + Phosphoenolpyruvate + phosphate  (cytosol)
   Genes: WP_000069325.1 or BD69_RS14915

33. fructose-1-phosphate kinase, EC 2.7.1.56
   ATP + D-Fructose 1-phosphate → ADP + D-Fructose 1,6-bisphosphate + H+  (cytosol)
   Genes: ((WP_000091263.1 or BD69_RS18435) and unknown gene) or (WP_000053415.1 or BD69_RS06695)

34. Glucose-1-phosphatase, irreversible
   D-Glucose 1-phosphate + H2O → D-glucose + phosphate  (cytosol)
   Genes: BD69_RS09035

35. glucose-1-phosphate adenylyltransferase, EC 2.7.7.27
   ATP + D-Glucose 1-phosphate + H+ → ADP alpha-D-glucoside(2-) + Diphosphate  (cytosol)
   Genes: unknown gene and (WP_000253975.1 or BD69_RS24790)

36. ATPD-glucose 6-phosphotransferase, EC 2.7.1.1
   ATP + beta D-glucose → ADP + beta-D-glucose 6-phosphate + H+  (cytosol)
   Genes: WP_000170346.1 or BD69_RS19535

37. 3-Phospho-D-erythronate hydro-lyase
   3-Phospho-D-erythronate ⇌ H2O + Phosphoenol-4-deoxy-3-tetrulosonate  (cytosol)
   Genes: BD69_RS18900 or WP_001255621.1

38. Phosphofructokinase, EC 2.7.1.11
   ATP + D-Tagatose 6-phosphate → ADP + H+ + D-Tagatose 1,6-biphosphate  (cytosol)
   Genes: (unknown gene and (BD69_RS18435 or WP_000091263.1)) or BD69_RS27795 or (WP_000053415.1 or BD69_RS06695)

Genes: WP_000110348.1, WP_000078748.1, BD69_RS22190, WP_001301828.1, BD69_RS21125, BD69_RS00640, WP_000078217.1, BD69_RS08335, BD69_RS12770, WP_000775783.1, BD69_RS25805, BD69_RS04505, BD69_RS13400, BD69_RS11780, BD69_RS01650, WP_000153502.1, WP_000048659.1, WP_001075665.1, WP_000115947.1, WP_001301920.1, BD69_RS17435, BD69_RS17345, 1005479.3.4067_3.peg, 1005479.3.3325_4.peg, 1005479.3.4244_5.peg, 1005479.3.4824_5.peg, 1005479.3.297_8.peg, 1005479.3.4254_10.peg, 1005479.3.5351_10.peg, WP_000091263.1, BD69_RS18435, WP_000053415.1, BD69_RS06695, BD69_RS09035, BD69_RS28405, WP_000789986.1, BD69_RS06690, WP_001167549.1, BD69_RS06705, WP_000253975.1, BD69_RS24790, WP_000170346.1, BD69_RS19535, BD69_RS25895, BD69_RS02975, BD69_RS02980, BD69_RS04335, BD69_RS18900, WP_001255621.1, 1005479.3.2836_23.peg, 1005479.3.5341_22.peg, BD69_RS27795, 1005479.3.5455_27.peg, 1005479.3.4245_30.peg, 1005479.3.1328_33.peg, 1005479.3.461_33.peg, 1005479.3.4979_34.peg, BD69_RS06290, WP_000069325.1, BD69_RS14915, 1005479.3.2787_36.peg, 1005479.3.2981_36.peg, 1005479.3.5345_45.peg

Subsystem: Glycolysis/gluconeogenesis